# Nucleotide metabolism - Mucisphaera calidilacus
KEGG pathway mcad01232
Organism: Mucisphaera calidilacus (Prokaryotes > Bacteria > Planctomycetota > Mucisphaera)
Projected from a reference pathway through KEGG orthologs, so not all of it need apply to this organism.
Class: Pathway map

[Guanine ribonucleotide biosynthesis, IMP => GDP,GTP (module M00050, complete in this genome)]
(1) IMP => Xanthosine 5'-phosphate. IMP + NAD+ + H2O <=> Xanthosine 5'-phosphate + NADH + H+ (R01130, EC 1.1.1.205). Catalysed by IMP dehydrogenase: guaB (Pan265_23310).
(2) Xanthosine 5'-phosphate => GMP. ATP + Xanthosine 5'-phosphate + Ammonia <=> AMP + Diphosphate + GMP (R01230, EC 6.3.5.2). Catalysed by GMP synthase (glutamine-hydrolysing): guaA_1 (Pan265_23680). Alternatively: ATP + Xanthosine 5'-phosphate + L-Glutamine + H2O <=> AMP + Diphosphate + GMP + L-Glutamate (R01231, EC 6.3.5.2). Catalysed by GMP synthase (glutamine-hydrolysing): guaA_1.
(3) GMP <=> GDP. ATP + GMP <=> ADP + GDP (R00332, EC 2.7.4.8). Catalysed by guanylate kinase: gmk (Pan265_15970).
(4) GDP <=> GTP. ATP + GDP <=> ADP + GTP (R00330, EC 2.7.4.6). Catalysed by nucleoside-diphosphate kinase: ndk (Pan265_10940).

[Pyrimidine ribonucleotide biosynthesis, UMP => UDP/UTP,CDP/CTP (module M00052, complete in this genome)]
(1) UMP <=> UDP. ATP + UMP <=> ADP + UDP (R00158, EC 2.7.4.22). Catalysed by uridylate kinase: pyrH (Pan265_21330).
(2) UDP <=> UTP. ATP + UDP <=> ADP + UTP (R00156, EC 2.7.4.6). Catalysed by nucleoside-diphosphate kinase: ndk.
(3) UTP => CTP. ATP + UTP + Ammonia <=> ADP + Orthophosphate + CTP (R00571, EC 6.3.4.2). Catalysed by CTP synthase: pyrG (Pan265_16590). Alternatively: ATP + UTP + L-Glutamine + H2O <=> ADP + Orthophosphate + CTP + L-Glutamate (R00573, EC 6.3.4.2). Catalysed by CTP synthase: pyrG.
(4) CTP <=> CDP. ATP + CDP <=> ADP + CTP (R00570, EC 2.7.4.6). Catalysed by nucleoside-diphosphate kinase: ndk.

[Adenine ribonucleotide biosynthesis, IMP => ADP,ATP (module M00049, complete in this genome)]
(1) IMP => N6-(1,2-Dicarboxyethyl)-AMP. GTP + IMP + L-Aspartate <=> GDP + Orthophosphate + N6-(1,2-Dicarboxyethyl)-AMP (R01135, EC 6.3.4.4). Catalysed by adenylosuccinate synthase: purA (Pan265_10060).
(2) N6-(1,2-Dicarboxyethyl)-AMP => AMP. N6-(1,2-Dicarboxyethyl)-AMP <=> Fumarate + AMP (R01083, EC 4.3.2.2). Catalysed by adenylosuccinate lyase: purB (Pan265_04980).
(3) AMP <=> ADP. ATP + AMP <=> 2 ADP (R00127, EC 2.7.4.3). Catalysed by adenylate kinase: Pan265_17880, adk (Pan265_28860).
(4) ADP <=> ATP. ATP + NDP <=> ADP + Nucleoside triphosphate (R00331, EC 2.7.4.6). Catalysed by nucleoside-diphosphate kinase: ndk.

[Deoxyribonucleotide biosynthesis, ADP/GDP/CDP/UDP => dATP/dGTP/dCTP/dUTP (module M00053, partly present)]
(1) ADP => dADP. dADP + Thioredoxin disulfide + H2O <=> Thioredoxin + ADP (R02017, EC 1.17.4.1). Catalysed by ribonucleoside-diphosphate reductase alpha chain: nrdJ_1 (Pan265_06550).
(2) dADP <=> dATP. ATP + dADP <=> ADP + dATP (R01137, EC 2.7.4.6). Catalysed by nucleoside-diphosphate kinase: ndk.
(3) New starting compound: GDP => dGDP. dGDP + Thioredoxin disulfide + H2O <=> GDP + Thioredoxin (R02019, EC 1.17.4.1). Catalysed by ribonucleoside-diphosphate reductase alpha chain: nrdJ_1.
(4) dGDP <=> dGTP. ATP + dGDP <=> ADP + dGTP (R01857, EC 2.7.4.6). Catalysed by nucleoside-diphosphate kinase: ndk.
(5) New starting compound: CDP => dCDP. dCDP + Thioredoxin disulfide + H2O <=> Thioredoxin + CDP (R02024, EC 1.17.4.1). Catalysed by ribonucleoside-diphosphate reductase alpha chain: nrdJ_1.
(6) dCDP <=> dCTP. ATP + dCDP <=> ADP + dCTP (R02326, EC 2.7.4.6). Catalysed by nucleoside-diphosphate kinase: ndk.
(7) New starting compound: UDP <=> dUDP. dUDP + Thioredoxin disulfide + H2O <=> Thioredoxin + UDP (R02018, EC 1.17.4.1). Catalysed by ribonucleoside-diphosphate reductase alpha chain: nrdJ_1.
(8) dUDP <=> dUTP. ATP + dUDP <=> ADP + dUTP (R02331, EC 2.7.4.6). Catalysed by nucleoside-diphosphate kinase: ndk.

[Pyrimidine deoxyribonucleotide biosynthesis, UDP => dTTP (module M00938, partly present)]
(1) UDP <=> dUDP. Reaction R02018 (nrdJ_1), as in step 7 of module M00053.
(2) dUDP <=> dUTP. Reaction R02331 (ndk), as in step 8 of module M00053.
(3) dUTP => dUMP. dUTP + H2O <=> dUMP + Diphosphate (R02100, EC 3.6.1.23). Catalysed by dUTP diphosphatase: dut (Pan265_01900).
(4) dUMP => dTMP. dUMP + 5,10-Methylenetetrahydrofolate <=> Dihydrofolate + dTMP (R02101, EC 2.1.1.45). Catalysed by thymidylate synthase: thyA (Pan265_09690).
(5) dTMP => dTDP. ATP + dTMP <=> ADP + dTDP (R02094, EC 2.7.4.9). Catalysed by dTMP kinase: tmk (Pan265_23180).
(6) dTDP <=> dTTP. ATP + dTDP <=> ADP + dTTP (R02093, EC 2.7.4.6). Catalysed by nucleoside-diphosphate kinase: ndk.

[Adenine ribonucleotide degradation, AMP => Urate (module M00958, partly present)]
(1) AMP => IMP. Reaction R00181. No gene is listed for this step.
(2) IMP => Inosine. IMP + H2O <=> Inosine + Orthophosphate (R01126, EC 3.1.3.5). Catalysed by 5'-nucleotidase / UDP-sugar diphosphatase: yfkN (Pan265_22620).
(3) From the substrate of step 1: AMP => Adenosine. AMP + H2O <=> Adenosine + Orthophosphate (R00183, EC 3.1.3.5). Catalysed by 5'-nucleotidase / UDP-sugar diphosphatase: yfkN.
(4) Adenosine => Inosine. Adenosine + H2O <=> Inosine + Ammonia (R01560, EC 3.5.4.4). Catalysed by purine-nucleoside/S-methyl-5'-thioadenosine phosphorylase / adenosine deaminase: yfiH (Pan265_28580).
(5) Inosine <=> Hypoxanthine. Inosine + Orthophosphate <=> Hypoxanthine + alpha-D-Ribose 1-phosphate (R01863, EC 2.4.2.1). Catalysed by purine-nucleoside/S-methyl-5'-thioadenosine phosphorylase / adenosine deaminase: yfiH.
(6) Hypoxanthine => Xanthine. Reaction R01768 or R01769. No gene is listed for this step.
(7) Xanthine => Urate. Reaction R02103 or R02107. No gene is listed for this step.

[Guanine ribonucleotide degradation, GMP => Urate (module M00959, partly present)]
(1) GMP => Guanosine. GMP + H2O <=> Guanosine + Orthophosphate (R01227, EC 3.1.3.5). Catalysed by 5'-nucleotidase / UDP-sugar diphosphatase: yfkN.
(2) Guanosine <=> Guanine. Guanosine + Orthophosphate <=> Guanine + alpha-D-Ribose 1-phosphate (R02147, EC 2.4.2.1). Catalysed by purine-nucleoside/S-methyl-5'-thioadenosine phosphorylase / adenosine deaminase: yfiH.
(3) Guanine => Xanthine. Reaction R01676. No gene is listed for this step.
(4) Xanthine => Urate. Reaction R02103 or R02107. No gene is listed for this step.

[Further reactions]
  Adenine <=> AMP. AMP + Diphosphate <=> Adenine + 5-Phospho-alpha-D-ribose 1-diphosphate (R00190, EC 2.4.2.7). Catalysed by adenine phosphoribosyltransferase: apt (Pan265_27740).
  Hypoxanthine => IMP. IMP + Diphosphate <=> Hypoxanthine + 5-Phospho-alpha-D-ribose 1-diphosphate (R01132, EC 2.4.2.8). Catalysed by hypoxanthine phosphoribosyltransferase: hpt (Pan265_22890).
  dGMP => Deoxyguanosine. dGMP + H2O <=> Deoxyguanosine + Orthophosphate (R01968, EC 3.1.3.5). Catalysed by 5'-nucleotidase / UDP-sugar diphosphatase: yfkN.
  Guanine => GMP. GMP + Diphosphate <=> Guanine + 5-Phospho-alpha-D-ribose 1-diphosphate (R01229, EC 2.4.2.8). Catalysed by hypoxanthine phosphoribosyltransferase: hpt.
  dGMP <=> dGDP. ATP + dGMP <=> ADP + dGDP (R02090, EC 2.7.4.8). Catalysed by guanylate kinase: gmk.
  Cytosine => Uracil. Cytosine + H2O <=> Uracil + Ammonia (R00974, EC 3.5.4.1). Catalysed by cytosine/creatinine deaminase: tadA_2 (Pan265_22610).
  Uracil => UMP. UMP + Diphosphate <=> Uracil + 5-Phospho-alpha-D-ribose 1-diphosphate (R00966, EC 2.4.2.9). Catalysed by uracil phosphoribosyltransferase: upp (Pan265_21450).
  UMP => Uridine. UMP + H2O <=> Uridine + Orthophosphate (R00963, EC 3.1.3.5). Catalysed by 5'-nucleotidase / UDP-sugar diphosphatase: yfkN.
  CMP => Cytidine. CMP + H2O <=> Cytidine + Orthophosphate (R00511, EC 3.1.3.5). Catalysed by 5'-nucleotidase / UDP-sugar diphosphatase: yfkN.
  CMP <=> CDP. ATP + CMP <=> ADP + CDP (R00512, EC 2.7.4.25). Catalysed by CMP/dCMP kinase: cmk (Pan265_12020).
  dUMP => dUDP. ATP + dUMP <=> ADP + dUDP (R02098, EC 2.7.4.9). Catalysed by dTMP kinase: tmk.
  dUMP => Deoxyuridine. dUMP + H2O <=> Deoxyuridine + Orthophosphate (R02102, EC 3.1.3.5). Catalysed by 5'-nucleotidase / UDP-sugar diphosphatase: yfkN.
  dCMP => Deoxycytidine. dCMP + H2O <=> Deoxycytidine + Orthophosphate (R01664, EC 3.1.3.5). Catalysed by 5'-nucleotidase / UDP-sugar diphosphatase: yfkN.
  dCMP <=> dCDP. ATP + dCMP <=> ADP + dCDP (R01665, EC 2.7.4.25). Catalysed by CMP/dCMP kinase: cmk.
  dCTP => dUTP. dCTP + H2O <=> dUTP + Ammonia (R02325, EC 3.5.4.13). Catalysed by dCTP deaminase: dcd (Pan265_06540).
  dTMP => Thymidine. dTMP + H2O <=> Thymidine + Orthophosphate (R01569, EC 3.1.3.5). Catalysed by 5'-nucleotidase / UDP-sugar diphosphatase: yfkN.
  dTTP => dTMP. dTTP + H2O <=> dTMP + Diphosphate (R11323, EC 3.6.1.-). Catalysed by nucleoside triphosphate pyrophosphatase: yhdE (Pan265_00540).
  Adenosine <=> Adenine. Adenosine + Orthophosphate <=> Adenine + alpha-D-Ribose 1-phosphate (R01561, EC 2.4.2.1). Catalysed by purine-nucleoside/S-methyl-5'-thioadenosine phosphorylase / adenosine deaminase: yfiH.
  Xanthine => Xanthosine 5'-phosphate. Xanthosine 5'-phosphate + Diphosphate <=> Xanthine + 5-Phospho-alpha-D-ribose 1-diphosphate (R02142, EC 2.4.2.8). Catalysed by hypoxanthine phosphoribosyltransferase: hpt.
  Xanthosine 5'-phosphate => Xanthosine. Xanthosine 5'-phosphate + H2O <=> Xanthosine + Orthophosphate (R02719, EC 3.1.3.5). Catalysed by 5'-nucleotidase / UDP-sugar diphosphatase: yfkN.
  UTP => UMP. UTP + H2O <=> UMP + Diphosphate (R00662, EC 3.6.1.-). Catalysed by nucleoside triphosphate pyrophosphatase: yhdE.
  CTP => CMP. CTP + H2O <=> CMP + Diphosphate (R00515, EC 3.6.1.-). Catalysed by nucleoside triphosphate pyrophosphatase: yhdE.
  XTP => Xanthosine 5'-phosphate. XTP + H2O <=> Xanthosine 5'-phosphate + Diphosphate (R02720, EC 3.6.1.66). Catalysed by XTP/dITP diphosphohydrolase: Pan265_24690.
  dIDP <=> dITP. ATP + dIDP <=> ADP + dITP (R03530, EC 2.7.4.6). Catalysed by nucleoside-diphosphate kinase: ndk.
  dITP => 2'-Deoxyinosine 5'-phosphate. dITP + H2O <=> 2'-Deoxyinosine 5'-phosphate + Diphosphate (R03531, EC 3.6.1.66). Catalysed by XTP/dITP diphosphohydrolase: Pan265_24690.
  2'-Deoxyinosine 5'-phosphate => Deoxyinosine. 2'-Deoxyinosine 5'-phosphate + H2O <=> Deoxyinosine + Orthophosphate (R12958, EC 3.1.3.5). Catalysed by 5'-nucleotidase / UDP-sugar diphosphatase: yfkN.
  IDP <=> ITP. ATP + IDP <=> ADP + ITP (R00722, EC 2.7.4.6). Catalysed by nucleoside-diphosphate kinase: ndk.
  dAMP <=> dADP. ATP + dAMP <=> ADP + dADP (R01547, EC 2.7.4.3). Catalysed by adenylate kinase: Pan265_17880, adk.
  dAMP => Deoxyadenosine. dAMP + H2O <=> Deoxyadenosine + Orthophosphate (R02088, EC 3.1.3.5). Catalysed by 5'-nucleotidase / UDP-sugar diphosphatase: yfkN.

[Modules complete in this genome]
  Adenine ribonucleotide biosynthesis, IMP => ADP,ATP (M00049)
  Guanine ribonucleotide biosynthesis, IMP => GDP,GTP (M00050)
  Pyrimidine ribonucleotide biosynthesis, UMP => UDP/UTP,CDP/CTP (M00052)
